626937.26 (emmamglass/ProbioticsAndWomensHealth): Starch and sucrose metabolism
Organism: Christensenella minuta
10 reactions and 19 genes.
The model file names no subsystems; reactions are grouped by the subsystem or pathway that their identifiers have in BiGG, VMH, KEGG or MetaCyc, so a group may be only a fragment of its pathway.
Gene identifiers with a prefix, such as noa:BKM31_32915, appear to be sequence matches in KEGG and can belong to other species.

reaction | equation | compartment | EC | gene rule | PMID
rxn06403_c: D-Glucoside glucohydrolase | D-Glucoside + H2O ⇌ ROH + D-Glucose | cytosol | 3.2.1.21 | noa:BKM31_32915 or cmiu:B1H56_01230 or now:GBF35_11770 or fpsz:AMR72_08465 or mfol:DXT68_14260 or cmiu:B1H56_08870 or cmiu:B1H56_01210 | -
rxn33580_c: Cellobiose Glucohydrolase | CELB + H2O ⇌ 2 beta-D-Glucose | cytosol | 3.2.1.21 | noa:BKM31_32915 or cmiu:B1H56_01230 or now:GBF35_11770 or fpsz:AMR72_08465 or mfol:DXT68_14260 or cmiu:B1H56_08870 or cmiu:B1H56_01210 | -
rxn30018_c: Beta-Fructofuranosidase | 6-Phosphosucrose + H2O ⇌ D-glucose-6-phosphate + D-Fructose | cytosol | 3.2.1.26 | cthd:CDO33_13035 | -
rxn28256_c: R06088 | Sucrose + H2O ⇌ FRUCTOSE + ALPHA-D-GLUCOSE | cytosol | 3.2.1.20, 3.2.1.26, 3.2.1.48 | cthd:CDO33_13035 or cmiu:B1H56_05205 | -
rxn32595_c: maltose glucohydrolase | Maltose + H2O ⇌ 2 ALPHA-D-GLUCOSE | cytosol | 3.2.1.20 | cmiu:B1H56_05205 | -
rxn38344_c: Hexokinase | ATP + FRUCTOSE ⇌ ADP + H+ + 6-O-phosphonato-beta-D-fructofuranose | cytosol | 2.7.1.1, 2.7.1.4 | cmiu:B1H56_02580 or cmiu:B1H56_01825 | -
rxn31426_c: 1,4-alpha-D-Glucan:orthophosphate alpha-D-glucosyltransferase | Glucose-1-phosphate + Amylose ⇌ Starch + Phosphate | cytosol | 2.4.1.1 | eel:EUBELI_20117 or cmiu:B1H56_05245 or cmiu:B1H56_05210 or theu:HPC62_18380 | -
rxn19776_c: Adenosine Diphosphate Glucose Pyrophosphorylase | ATP + Glucose-1-phosphate → ADPglucose + PPi | cytosol | 2.7.7.27 | cmiu:B1H56_05225 or cmiu:B1H56_05230 | -
rxn00702_c: Ctp:Alpha-D-Glucose-1-Phosphate Cytidylyltransferase | CTP + Glucose-1-phosphate ⇌ CDP-glucose + PPi | cytosol | 2.7.7.33 | cmiu:B1H56_00985 | -
rxn01967_c: beta-D-Glucose 1-phosphate 1,6-phosphomutase | beta-D-Glucose 1-phosphate ⇌ beta-D-Glucose 6-phosphate | cytosol | 5.4.2.6 | aarg:Aargi30884_05980 | -